Pentose phosphate pathway in Haemophilus influenzae Rd KW20
Subsystem of Haemophilus_influenzae_Rd_KW20_SEED_model (yw595/SEED), a genome-scale metabolic model of Haemophilus influenzae Rd KW20. It holds 5 reactions and 4 genes.

1. Sedoheptulose-7-phosphate:D-glyceraldehyde-3-phosphate (rxn01333), EC 2.2.1.2
   Glyceraldehyde3-phosphate + Sedoheptulose7-phosphate ⇌ D-fructose-6-phosphate + D-Erythrose4-phosphate  (cytosol)
   Genes: peg.1081

2. D-Fructose 6-phosphate:D-glyceraldehyde-3-phosphate glycolaldehyde (rxn00785), EC 2.2.1.1
   D-fructose-6-phosphate + Glyceraldehyde3-phosphate ⇌ D-Xylulose5-phosphate + D-Erythrose4-phosphate  (cytosol)
   Genes: peg.985

3. D-Ribulose-5-phosphate 3-epimerase (rxn01116), EC 5.1.3.1
   D-Ribulose5-phosphate ⇌ D-Xylulose5-phosphate  (cytosol)
   Genes: peg.536

4. Sedoheptulose-7-phosphate:D-glyceraldehyde-3-phosphate (rxn01200), EC 2.2.1.1
   Glyceraldehyde3-phosphate + Sedoheptulose7-phosphate ⇌ ribose-5-phosphate + D-Xylulose5-phosphate  (cytosol)
   Genes: peg.985

5. beta-D-Glucose-6-phosphate:NADP+ 1-oxoreductase (rxn01975), EC 1.1.1.49
   NADP + beta-D-Glucose 6-phosphate ⇌ NADPH + H+ + 6-phospho-D-glucono-1-5-lactone  (cytosol)
   Genes: peg.528

Genes: peg.985, peg.1081, peg.536, peg.528